One subsystem of 1260.177 (emmamglass/Bacterial_Pathogens_GENRE_Database), a genome-scale metabolic model of Finegoldia magna: 18 reactions and 24 genes.
The model file names no subsystems; reactions are grouped by the subsystem or pathway that their identifiers have in BiGG, VMH, KEGG or MetaCyc, so a group may be only a fragment of its pathway.
The model names genes by KEGG entries, such as pth:PTH_0951. These are probably homologs, not this organism's own genes.

1. S-Adenosyl-L-Methionine:Cobalt-Precorrin-5B (C1)-Methyltransferase, EC 2.1.1.195
   Cobalt-precorrin 5B + S-Adenosyl-L-methionine ⇌ Cobalt-precorrin 6 + S-Adenosyl-homocysteine + H+  (cytosol)
   Genes: pth:PTH_0951 or fpr:FP2_02770 or fpa:FPR_29210 or fpra:CG447_11805

2. Uroporphyrinogen Methyltransferase, EC 2.1.1.107
   2 S-Adenosyl-L-methionine + UroporphyrinogenIII ⇌ Precorrin 2 + 2 S-Adenosyl-homocysteine + H+  (cytosol)
   Genes: cazo:G3A45_03355

3. Anaerobic Cobalt Chelatase, EC 4.99.1.3
   Co2+ + Sirohydrochlorin ⇌ Cobalt-precorrin 2 + 2 H+  (cytosol)
   Genes: kal:KALB_1452

4. alpha-ribazole 5-phosphate phosphatase, EC 3.1.3.73
   alpha-Ribazole 5'-phosphate + H2O → alpha-Ribazole + Phosphate  (cytosol)
   Genes: thep:DYI95_010310

5. Glutamate--Trna Ligase, EC 6.1.1.17, 6.1.1.24
   tRNA-Glu + ATP + L-Glutamate ⇌ L-Glutamyl-tRNA-Glu + PPi + AMP + H+  (cytosol)
   Genes: fma:FMG_0414

6. Atp-Dependent Ferredoxin:Protochlorophyllide-A 7,8-Oxidoreductase, EC 1.18.-.-, 1.3.7.7
   Protochlorophyllide + H2O + ATP + H+ ⇌ Chlorophyllide + ADP + Phosphate  (cytosol)
   Genes: rpa:RPA1545

7. rxn11665
   Mg-Protoporphyrin IX 13-monomethyl ester + H2O + A ⇌ 13(1)-Hydroxy-Mg-protoporphyrin IX 13-monomethyl ester + AH2  (cytosol)
   Genes: mfv:Mfer_1028 or clb:Clo1100_3655 or cyj:Cyan7822_3999 or pft:JBW_01247

8. rxn11666
   13(1)-Hydroxy-Mg-protoporphyrin IX 13-monomethyl ester + A ⇌ 13(1)-Oxo-Mg-protoporphyrin IX 13-monomethyl ester + AH2  (cytosol)
   Genes: mfv:Mfer_1028 or clb:Clo1100_3655 or cyj:Cyan7822_3999 or pft:JBW_01247

9. rxn11667
   13(1)-Oxo-Mg-protoporphyrin IX 13-monomethyl ester + A ⇌ Divinylprotochlorophyllide + AH2  (cytosol)
   Genes: mfv:Mfer_1028 or clb:Clo1100_3655 or cyj:Cyan7822_3999 or pft:JBW_01247

10. Hydroxymethylbilane hydro-lyase(cyclizing), EC 4.2.1.75
   Hydroxymethylbilane ⇌ UroporphyrinogenIII + H2O  (cytosol)
   Genes: cazo:G3A45_03355

11. Uroporphyrinogen Iii Decarboxylase, EC 4.1.1.37
   4 H+ + UroporphyrinogenIII → 4 CO2 + CoproporphyrinogenIII  (cytosol)
   Genes: clj:CLJU_c21110

12. Coproporphyrinogen-Iii:S-Adenosyl-L-Methionine Oxidoreductase(Decarboxylating), EC 1.3.98.3, 1.3.99.22
   CoproporphyrinogenIII + 2 S-Adenosyl-L-methionine ⇌ 2 L-Methionine + ProtoporphyrinogenIX + 2 5'-Deoxyadenosine + 2 CO2  (cytosol)
   Genes: apr:Apre_0315 or ctae:BGI42_04245 or lhf:JCM16775_2147 or stai:STAIW_v1c03330 or cazo:G3A45_02800

13. L-threonine-O-3-phosphate carboxy-lyase, EC 4.1.1.81
   L-Threonine phosphate + H+ → (R)-1-Aminopropan-2-yl phosphate + CO2  (cytosol)
   Genes: fma:FMG_1150

14. Ferroxidase, Iron Ii:Oxygen Oxidoreductase, EC 1.16.3.1
   4 Fe2+ + O2 + 4 H+ ⇌ 4 fe3 + 2 H2O  (cytosol)
   Genes: cbq:AL705_04890

15. Adenosyl cobinamide phosphate guanyltransferase, EC 2.7.7.62
   Adenosyl cobinamide phosphate + GTP ⇌ Adenosylcobinamide-GDP + PPi  (cytosol)
   Genes: metb:AW729_05540

16. Hydrogenobyrinic-Acid-A,C-Diamide:Cobalt Cobalt-Ligase (Adp-Forming), EC 6.6.1.2
   Hydrogenobyrinate diamide + H2O + ATP + Co2+ ⇌ Cob(II)yrinate diamide + ADP + Phosphate + 5 H+  (cytosol)
   Genes: ruk:A4V00_03225

17. RXN-10642, EC 4.1.1.37
   UroporphyrinogenI + 4 H+ → CoproporphyrinogenI + 4 CO2  (cytosol)
   Genes: clj:CLJU_c21110

18. Magnesium-protoporphyrin IX chelatase, EC 6.6.1.1
   Mg + Protoporphyrin + H2O + ATP ⇌ Mg-protoporphyrin IX + ADP + Phosphate + 3 H+  (cytosol)
   Genes: abri:DFR85_08545

Subsystem: Porphyrin and chlorophyll metabolism